One subsystem of 160422_test (tlawrence3/Tasmanian-Devil), a genome-scale metabolic model of Saccharomyces cerevisiae S288C: 8 reactions and 9 genes.
The model file names no subsystems; reactions are grouped by the subsystem or pathway that their identifiers have in BiGG, VMH, KEGG or MetaCyc, so a group may be only a fragment of its pathway.

- S Adenosyl L homocysteine + H2O → Adenosine + L_Homocysteine in the cytosol. Adenosylhomocysteinase (EC 3.3.1.1), encoded by SAH1 [YER043C].
- L_Homocysteine + L_Serine → L_Cystathionine + H2O in the cytosol. Cystathionine beta synthase (EC 4.2.1.22), encoded by CYS4 [YGR155W].
- L_Cystathionine + H2O → 2_Oxobutanoate + L_Cysteine + Ammonium in the cytosol. Cystathionine g lyase (EC 4.4.1.1), encoded by CYS3 [YAL012W].
- O Acetyl L homoserine + L_Cysteine → Acetate + L_Cystathionine + H in the cytosol. Metb1 (rev) (EC 2.5.1.48), encoded by STR2 [YJR130C].
- 5_Methyltetrahydrofolate + L_Homocysteine → H + L_Methionine + 5 6 7 8 Tetrahydrofolate in the cytosol. Methionine synthase (EC 2.1.1.13), encoded by MET6 [YER091C].
- ATP + H2O + L_Methionine → S Adenosyl L methionine + Phosphate + Diphosphate in the cytosol. Methionine adenosyltransferase (EC 2.5.1.6), encoded by SAM2 [YDR502C] or SAM1 [YLR180W].
- Acetyl_CoA + L_Homoserine ⇌ O Acetyl L homoserine + Coenzyme_A in the cytosol. Homoserine O trans acetylase (EC 2.3.1.31), encoded by MET2 [YNL277W].
- O Acetyl L homoserine + Hydrogen_sulfide → Acetate + H + L_Homocysteine in the cytosol. O acetylhomoserine  thiol  lyase (EC 2.5.1.49), encoded by MET17 [YLR303W].

Subsystem: Methionine Metabolism